Biosynthesis of secondary metabolites - Staphylococcus aureus 08BA02176 (LA-MRSA) (part 2 of 2)
KEGG pathway saub01110
Organism: Staphylococcus aureus 08BA02176 (LA-MRSA) (Prokaryotes > Bacteria > Bacilli > Staphylococcus)
Projected from a reference pathway through KEGG orthologs, so not all of it need apply to this organism.

[Further reactions]
trans,trans-Farnesyl diphosphate <=> di-trans,poly-cis-Undecaprenyl diphosphate. trans,trans-Farnesyl diphosphate + 8 Isopentenyl diphosphate <=> di-trans,poly-cis-Undecaprenyl diphosphate + 8 Diphosphate (R06447, EC 2.5.1.31). Catalysed by undecaprenyl diphosphate synthase: uppS (C248_1293).
trans,trans-Farnesyl diphosphate <=> all-trans-Heptaprenyl diphosphate. trans,trans-Farnesyl diphosphate + 4 Isopentenyl diphosphate <=> all-trans-Heptaprenyl diphosphate + 4 Diphosphate (R09247, EC 2.5.1.30). Catalysed by heptaprenyl diphosphate synthase component 1: C248_1511; heptaprenyl diphosphate synthase component 2: C248_1509.
Acyl-carrier protein + Malonyl-CoA <=> Malonyl-[acyl-carrier protein]. Malonyl-CoA + Acyl-carrier protein <=> CoA + Malonyl-[acyl-carrier protein] (R01626, EC 2.3.1.39). Catalysed by [acyl-carrier-protein] S-malonyltransferase: fabD (C248_1260).
Acetyl-CoA <=> Malonyl-CoA. ATP + Acetyl-CoA + HCO3- <=> ADP + Orthophosphate + Malonyl-CoA (R00742, EC 6.4.1.2). Catalysed by acetyl-CoA carboxylase, biotin carboxylase subunit: accC (C248_1569), C248_1648; acetyl-CoA carboxylase carboxyl transferase subunit alpha: accA (C248_1741); acetyl-CoA carboxylase carboxyl transferase subunit beta: accD (C248_1742); acetyl-CoA carboxylase biotin carboxyl carrier protein: accB (C248_1570), C248_1649.
Acetaldehyde <=> Acetate. Acetaldehyde + NAD+ + H2O <=> Acetate + NADH + H+ (R00710, EC 1.2.1.3). Catalysed by aldehyde dehydrogenase (NAD+): C248_0156, C248_2136.
Acetate <=> Acetyl-CoA. ATP + Acetate + CoA <=> AMP + Diphosphate + Acetyl-CoA (R00235, EC 6.2.1.1). Catalysed by acetyl-CoA synthetase: acsA (C248_1777), C248_2667.
Propanoyl-CoA + Acetyl-CoA <=> 2-Methylacetoacetyl-CoA. Propanoyl-CoA + Acetyl-CoA <=> CoA + 2-Methylacetoacetyl-CoA (R00927, EC 2.3.1.16). Catalysed by acetyl-CoA acyltransferase: fadA.
Malonyl-CoA <=> Dodecanoyl-[acyl-carrier protein]. Malonyl-CoA + Acetyl-CoA <=> Dodecanoyl-[acyl-carrier protein] (R11671). Catalysed by 3-oxoacyl-[acyl-carrier protein] reductase: fabG (C248_1261), C248_1313; enoyl-[acyl-carrier protein] reductase I: fabI (C248_1034); [acyl-carrier-protein] S-malonyltransferase: fabD.
Oxaloacetate <=> Phosphoenolpyruvate. ATP + Oxaloacetate <=> ADP + Phosphoenolpyruvate + CO2 (R00341, EC 4.1.1.49). Catalysed by phosphoenolpyruvate carboxykinase (ATP): pckA (C248_1835).
Phosphoenolpyruvate + Glycerone <=> Pyruvate + Glycerone phosphate (R01012, EC 2.7.1.121). Catalysed by phosphoenolpyruvate---glycerone phosphotransferase subunit DhaK: C248_0733.
sn-Glycerol 1-phosphate <=> Heptaprenylglyceryl phosphate. sn-Glycerol 1-phosphate + all-trans-Heptaprenyl diphosphate <=> Heptaprenylglyceryl phosphate + Diphosphate (R12699, EC 2.5.1.-). Catalysed by heptaprenylglyceryl phosphate synthase: pcrB (C248_1981).
Heptaprenylglycerol <=> Diacetylheptaprenylglycerol. Heptaprenylglycerol + 2 Acetyl-CoA <=> Diacetylheptaprenylglycerol + 2 CoA (R12701, EC 2.3.1.-). Catalysed by heptaprenylglycerol acetyltransferase: C248_0849.
Pyruvate <=> Phosphoenolpyruvate. ATP + Pyruvate <=> ADP + Phosphoenolpyruvate (R00200, EC 2.7.1.40). Catalysed by pyruvate kinase: pyk (C248_1739).
Pyruvate <=> Acetyl-CoA. Pyruvate + CoA + NAD+ <=> Acetyl-CoA + CO2 + NADH + H+ (R00209, EC 1.2.1.104). Catalysed by pyruvate dehydrogenase E1 component subunit alpha: pdhA (C248_1120); pyruvate dehydrogenase E1 component subunit beta: pdhB (C248_1121); dihydrolipoyl dehydrogenase: pdhD, bfmBC; pyruvate dehydrogenase E2 component (dihydrolipoyllysine-residue acetyltransferase): pdhC (C248_1122).
Pyruvate <=> Acetyl-CoA. 2 Reduced ferredoxin + Acetyl-CoA + CO2 + 2 H+ <=> 2 Oxidized ferredoxin + Pyruvate + CoA (R01196, EC 1.2.7.11). Catalysed by 2-oxoglutarate/2-oxoacid ferredoxin oxidoreductase subunit alpha: C248_1322; 2-oxoglutarate/2-oxoacid ferredoxin oxidoreductase subunit beta: C248_1323.
L-Tyrosine <=> 3-(4-Hydroxyphenyl)pyruvate. L-Tyrosine + 2-Oxoglutarate <=> 3-(4-Hydroxyphenyl)pyruvate + L-Glutamate (R00734, EC 2.6.1.9). Catalysed by histidinol-phosphate aminotransferase: C248_0809, C248_2746.
Dimethylallyl diphosphate <=> tRNA containing 6-isopentenyladenosine. Dimethylallyl diphosphate + tRNA adenine <=> Diphosphate + tRNA containing 6-isopentenyladenosine (R01122, EC 2.5.1.75). Catalysed by tRNA dimethylallyltransferase: miaA (C248_1337).
(S)-2-Acetolactate <=> (R)-Acetoin. (S)-2-Acetolactate <=> (R)-Acetoin + CO2 (R02948, EC 4.1.1.5). Catalysed by acetolactate decarboxylase: C248_2249, C248_2660.
Diacetyl <=> (S)-Acetoin. Diacetyl + NADH + H+ <=> (S)-Acetoin + NAD+ (R09078, EC 1.1.1.304). Catalysed by meso-butanediol dehydrogenase / (S,S)-butanediol dehydrogenase / diacetyl reductase: C248_0116.
2-Oxoglutarate <=> Succinyl-CoA. 2 Reduced ferredoxin + Succinyl-CoA + CO2 + 2 H+ <=> 2 Oxidized ferredoxin + 2-Oxoglutarate + CoA (R01197, EC 1.2.7.11, 1.2.7.3). Catalysed by 2-oxoglutarate/2-oxoacid ferredoxin oxidoreductase subunit alpha: C248_1322; 2-oxoglutarate/2-oxoacid ferredoxin oxidoreductase subunit beta: C248_1323.
2-Oxoglutarate <=> Succinyl-CoA. 2-Oxoglutarate + CoA + NAD+ <=> Succinyl-CoA + CO2 + NADH + H+ (R08549, EC 1.2.1.105). Catalysed by 2-oxoglutarate dehydrogenase E1 component: odhA (C248_1452); dihydrolipoyl dehydrogenase: pdhD, bfmBC; 2-oxoglutarate dehydrogenase E2 component (dihydrolipoamide succinyltransferase): odhB (C248_1451).
L-Glutamate <=> 2-Oxoglutarate. 2 L-Glutamate + NADP+ <=> L-Glutamine + 2-Oxoglutarate + NADPH + H+ (R00114, EC 1.4.1.13). Catalysed by glutamate synthase (NADPH) large chain: gltA (C248_0521); glutamate synthase (NADPH) small chain: gltB (C248_0522).
L-Glutamate <=> N-Acetyl-L-glutamate. Acetyl-CoA + L-Glutamate <=> CoA + N-Acetyl-L-glutamate (R00259, EC 2.3.1.1). Catalysed by glutamate N-acetyltransferase / amino-acid N-acetyltransferase: argJ (C248_0172).
N-Acetyl-L-glutamate <=> N-Acetyl-L-glutamate 5-phosphate. ATP + N-Acetyl-L-glutamate <=> ADP + N-Acetyl-L-glutamate 5-phosphate (R02649, EC 2.7.2.8). Catalysed by acetylglutamate kinase: C248_0171.
Uroporphyrinogen I <=> Coproporphyrinogen I. Uroporphyrinogen I <=> Coproporphyrinogen I + 4 CO2 (R04972, EC 4.1.1.37). Catalysed by uroporphyrinogen decarboxylase: hemE.
Coproporphyrinogen III <=> Coproporphyrin III. Coproporphyrinogen III + 3 Oxygen <=> Coproporphyrin III + 3 Hydrogen peroxide (R04178, EC 1.3.3.15). Catalysed by protoporphyrinogen/coproporphyrinogen III oxidase: hemY.
Heme <=> Heme O. Heme + H2O + trans,trans-Farnesyl diphosphate <=> Heme O + Diphosphate (R07411, EC 2.5.1.141). Catalysed by heme o synthase: ctaB (C248_1143).
Heme O <=> Heme A. Heme O + H2O + 2 Acceptor <=> Heme A + 2 Reduced acceptor (R07412, EC 1.17.99.9). Catalysed by heme a synthase: ctaA (C248_1142).
Heme <=> 5-Oxo-delta-bilirubin. Heme + 5 Reduced acceptor + 4 Oxygen <=> 5-Oxo-delta-bilirubin + Fe2+ + Formaldehyde + 5 Acceptor + 4 H2O (R10468, EC 1.14.99.48). Catalysed by heme oxygenase (staphylobilin-producing): C248_0154, C248_1162.
3-Phospho-D-glycerate <=> 3-Phospho-D-glyceroyl phosphate. ATP + 3-Phospho-D-glycerate <=> ADP + 3-Phospho-D-glyceroyl phosphate (R01512, EC 2.7.2.3). Catalysed by phosphoglycerate kinase: pgk (C248_0864).
3-Phospho-D-glycerate <=> 3-Phosphonooxypyruvate. 3-Phospho-D-glycerate + NAD+ <=> 3-Phosphonooxypyruvate + NADH + H+ (R01513, EC 1.1.1.95). Catalysed by D-3-phosphoglycerate dehydrogenase / 2-oxoglutarate reductase: C248_1764.
L-Serine <=> Pyruvate. L-Serine <=> Pyruvate + Ammonia (R00220, EC 4.3.1.17, 4.3.1.19). Catalysed by L-serine dehydratase: C248_2588, C248_2589; threonine dehydratase: tdcB (C248_1477), ilvA (C248_2067).
L-Cystathionine <=> L-Cysteine. L-Cystathionine + H2O <=> L-Cysteine + Ammonia + 2-Oxobutanoate (R01001, EC 4.4.1.1). Catalysed by cystathionine gamma-lyase / homocysteine desulfhydrase: C248_0510.
L-Cystathionine <=> L-Homocysteine. L-Cystathionine + H2O <=> L-Homocysteine + Ammonia + Pyruvate (R01286, EC 4.4.1.13). Catalysed by cysteine-S-conjugate beta-lyase: C248_0414.
L-Homocysteine <=> L-Methionine. 5-Methyltetrahydrofolate + L-Homocysteine <=> Tetrahydrofolate + L-Methionine (R00946, EC 2.1.1.13). Catalysed by methionine synthase / methylenetetrahydrofolate reductase (NADH): C248_0413.
2-(2'-Methylthio)ethylmalic acid <=> 3-(2'-Methylthio)ethylmalic acid (R08620, EC 4.2.1.170). Catalysed by 3-isopropylmalate/(R)-2-methylmalate dehydratase large subunit: leuC.
2-Oxo-5-methylthiopentanoic acid <=> Homomethionine. 2-Oxo-5-methylthiopentanoic acid + L-Amino acid <=> Homomethionine + 2-Oxo acid (R08622, EC 2.6.1.-). Catalysed by branched-chain amino acid aminotransferase: C248_0629.
L-Homocysteine <=> L-Methionine. 5-Methyltetrahydropteroyltri-L-glutamate + L-Homocysteine <=> Tetrahydropteroyltri-L-glutamate + L-Methionine (R04405, EC 2.1.1.14). Catalysed by 5-methyltetrahydropteroyltriglutamate--homocysteine methyltransferase: metE (C248_0412).
D-Glycerate <=> 2-Phospho-D-glycerate. D-Glycerate + ATP <=> 2-Phospho-D-glycerate + ADP (R08572, EC 2.7.1.165). Catalysed by glycerate 2-kinase: C248_0829, C248_2481.
2-Phospho-D-glycerate <=> Phosphoenolpyruvate. 2-Phospho-D-glycerate <=> Phosphoenolpyruvate + H2O (R00658, EC 4.2.1.11). Catalysed by enolase 1/2/3: eno (C248_0867).
2-Phospho-D-glycerate <=> 3-Phospho-D-glycerate (R01518, EC 5.4.2.11, 5.4.2.12). Catalysed by 2,3-bisphosphoglycerate-dependent phosphoglycerate mutase: C248_0431, C248_2462; 2,3-bisphosphoglycerate-independent phosphoglycerate mutase: pgm (C248_0866).
Ammonia <=> Carbamoyl phosphate. ATP + Ammonia + HCO3- <=> ADP + Carbamoyl phosphate + H2O (R00150, EC 2.7.2.2). Catalysed by carbamate kinase: C248_1196, arcC (C248_2700).
Ammonia <=> L-Glutamine. L-Glutamine + H2O <=> L-Glutamate + Ammonia (R00256, EC 3.5.1.2, 6.3.5.5). Catalysed by carbamoyl-phosphate synthase large subunit: pyrAB; carbamoyl-phosphate synthase small subunit: pyrAA; phosphoribosylformylglycinamidine synthase subunit PurQ / glutaminase: purQ (C248_1093).
L-Proline <=> (S)-1-Pyrroline-5-carboxylate. L-Proline + NAD+ <=> (S)-1-Pyrroline-5-carboxylate + NADH + H+ (R01248, EC 1.5.1.2). Catalysed by pyrroline-5-carboxylate reductase: C248_1543.
L-Proline <=> (S)-1-Pyrroline-5-carboxylate. L-Proline + NADP+ <=> (S)-1-Pyrroline-5-carboxylate + NADPH + H+ (R01251, EC 1.5.1.2). Catalysed by pyrroline-5-carboxylate reductase: C248_1543.
L-Proline <=> (S)-1-Pyrroline-5-carboxylate. L-Proline + Quinone <=> (S)-1-Pyrroline-5-carboxylate + Hydroquinone (R01253, EC 1.5.5.2). Catalysed by proline dehydrogenase: C248_1812.
ATP + Glycerol <=> ADP + sn-Glycerol 3-phosphate (R00847, EC 2.7.1.30). Catalysed by glycerol kinase: glpK (C248_1334).
Links D-Glyceraldehyde and D-Glycerate. D-Glyceraldehyde + NAD+ + H2O <=> D-Glycerate + NADH + H+ (R01752, EC 1.2.1.3). Catalysed by aldehyde dehydrogenase (NAD+): C248_0156, C248_2136.
Links Triacylglycerol and 1,2-Diacyl-sn-glycerol. Triacylglycerol + H2O <=> 1,2-Diacyl-sn-glycerol + Fatty acid (R02250, EC 3.1.1.3). Catalysed by triacylglycerol lipase: lip (C248_2739).
Phosphatidate <=> CDP-diacylglycerol. CTP + Phosphatidate <=> Diphosphate + CDP-diacylglycerol (R01799, EC 2.7.7.41). Catalysed by phosphatidate cytidylyltransferase: C248_1294.
Phosphatidate <=> 1-Acyl-sn-glycerol 3-phosphate. Phosphatidate + CoA <=> 1-Acyl-sn-glycerol 3-phosphate + Acyl-CoA (R02241, EC 2.3.1.51). Catalysed by 1-acyl-sn-glycerol-3-phosphate acyltransferase: C248_1769.
Phosphatidylcholine <=> 1,2-Diacyl-sn-glycerol. Phosphatidylcholine + H2O <=> 1,2-Diacyl-sn-glycerol + Choline phosphate (R01312, EC 3.1.4.3). Catalysed by phospholipase C: C248_2026.
1,2-Diacyl-sn-glycerol <=> Phosphatidate. ATP + 1,2-Diacyl-sn-glycerol <=> ADP + Phosphatidate (R02240, EC 2.7.1.107). Catalysed by diacylglycerol kinase (ATP): C248_1972.
Phosphatidylethanolamine <=> 1,2-Diacyl-sn-glycerol. Phosphatidylethanolamine + H2O <=> 1,2-Diacyl-sn-glycerol + Ethanolamine phosphate (R02052, EC 3.1.4.3). Catalysed by phospholipase C: C248_2026.
ADP <=> ATP. ATP + NDP <=> ADP + Nucleoside triphosphate (R00331, EC 2.7.4.6). Catalysed by nucleoside-diphosphate kinase: ndk (C248_1508).
L-Ornithine <=> L-Glutamate 5-semialdehyde. L-Ornithine + 2-Oxoglutarate <=> L-Glutamate 5-semialdehyde + L-Glutamate (R00667, EC 2.6.1.13). Catalysed by ornithine--oxo-acid transaminase: C248_0174, rocD (C248_0956).
N-Acetyl-L-glutamate 5-semialdehyde <=> N-Acetyl-L-glutamate 5-phosphate. N-Acetyl-L-glutamate 5-semialdehyde + Orthophosphate + NADP+ <=> N-Acetyl-L-glutamate 5-phosphate + NADPH + H+ (R03443, EC 1.2.1.38). Catalysed by N-acetyl-gamma-glutamyl-phosphate reductase: argC (C248_0173).
sn-Glycerol 3-phosphate <=> Glycerone phosphate. sn-Glycerol 3-phosphate + NAD+ <=> Glycerone phosphate + NADH + H+ (R00842, EC 1.1.1.94). Catalysed by glycerol-3-phosphate dehydrogenase (NAD(P)+): gpsA (C248_1513).
sn-Glycerol 3-phosphate <=> Glycerone phosphate. sn-Glycerol 3-phosphate + NADP+ <=> Glycerone phosphate + NADPH + H+ (R00844, EC 1.1.1.94). Catalysed by glycerol-3-phosphate dehydrogenase (NAD(P)+): gpsA.
sn-Glycerol 3-phosphate <=> Glycerone phosphate. sn-Glycerol 3-phosphate + FAD <=> Glycerone phosphate + FADH2 (R00848, EC 1.1.5.3). Catalysed by glycerol-3-phosphate dehydrogenase: glpD (C248_1335).
sn-Glycerol 3-phosphate <=> 1-Acyl-sn-glycerol 3-phosphate. Acyl phosphate + sn-Glycerol 3-phosphate <=> 1-Acyl-sn-glycerol 3-phosphate + Orthophosphate (R12241, EC 2.3.1.275). Catalysed by acyl phosphate:glycerol-3-phosphate acyltransferase: C248_1389.
D-Ribulose 5-phosphate <=> D-Xylulose 5-phosphate (R01529, EC 5.1.3.1). Catalysed by ribulose-phosphate 3-epimerase: C248_1252.
2-Polyprenyl-6-methoxy-1,4-benzoquinone <=> 2-Polyprenyl-3-methyl-6-methoxy-1,4-benzoquinone. 2-Polyprenyl-6-methoxy-1,4-benzoquinone + S-Adenosyl-L-methionine <=> 2-Polyprenyl-3-methyl-6-methoxy-1,4-benzoquinone + S-Adenosyl-L-homocysteine (R08774). Catalysed by demethylmenaquinone methyltransferase / 2-methoxy-6-polyprenyl-1,4-benzoquinol methylase: menH.
D-Fructose 6-phosphate <=> D-Fructose 1,6-bisphosphate. ATP + D-Fructose 6-phosphate <=> ADP + D-Fructose 1,6-bisphosphate (R00756, EC 2.7.1.11). Catalysed by 6-phosphofructokinase 1: pfkA (C248_1740).
D-Fructose 1,6-bisphosphate <=> Glycerone phosphate + D-Glyceraldehyde 3-phosphate (R01068, EC 4.1.2.13). Catalysed by fructose-bisphosphate aldolase, class I: fda (C248_2665); fructose-bisphosphate aldolase, class II: C248_2139.
D-Glyceraldehyde 3-phosphate <=> Glycerone phosphate (R01015, EC 5.3.1.1). Catalysed by triosephosphate isomerase (TIM): tpiA (C248_0865).
D-Glyceraldehyde 3-phosphate <=> 3-Phospho-D-glyceroyl phosphate. D-Glyceraldehyde 3-phosphate + Orthophosphate + NAD+ <=> 3-Phospho-D-glyceroyl phosphate + NADH + H+ (R01061, EC 1.2.1.12, 1.2.1.59). Catalysed by glyceraldehyde 3-phosphate dehydrogenase (phosphorylating): gap1 (C248_0863); glyceraldehyde-3-phosphate dehydrogenase (NAD(P)+) (phosphorylating): gap2 (C248_1729).
D-Glyceraldehyde 3-phosphate <=> 3-Phospho-D-glyceroyl phosphate. D-Glyceraldehyde 3-phosphate + Orthophosphate + NADP+ <=> 3-Phospho-D-glyceroyl phosphate + NADPH + H+ (R01063, EC 1.2.1.59). Catalysed by glyceraldehyde-3-phosphate dehydrogenase (NAD(P)+) (phosphorylating): gap2.
D-Glyceraldehyde 3-phosphate + D-Fructose 6-phosphate <=> D-Erythrose 4-phosphate + D-Xylulose 5-phosphate. D-Fructose 6-phosphate + D-Glyceraldehyde 3-phosphate <=> D-Erythrose 4-phosphate + D-Xylulose 5-phosphate (R01067, EC 2.2.1.1). Catalysed by transketolase: C248_1378.
D-Glyceraldehyde 3-phosphate + Sedoheptulose 7-phosphate <=> D-Xylulose 5-phosphate + D-Ribose 5-phosphate. Sedoheptulose 7-phosphate + D-Glyceraldehyde 3-phosphate <=> D-Ribose 5-phosphate + D-Xylulose 5-phosphate (R01641, EC 2.2.1.1). Catalysed by transketolase: C248_1378.
D-Ribose 5-phosphate <=> 5-Phospho-alpha-D-ribose 1-diphosphate. ATP + D-Ribose 5-phosphate <=> AMP + 5-Phospho-alpha-D-ribose 1-diphosphate (R01049, EC 2.7.6.1). Catalysed by ribose-phosphate pyrophosphokinase: prs (C248_0555).
D-Ribose 5-phosphate <=> D-Ribulose 5-phosphate (R01056, EC 5.3.1.6). Catalysed by ribose 5-phosphate isomerase A: C248_2378.
D-Glyceraldehyde 3-phosphate + Sedoheptulose 7-phosphate <=> D-Erythrose 4-phosphate + D-Fructose 6-phosphate. Sedoheptulose 7-phosphate + D-Glyceraldehyde 3-phosphate <=> D-Erythrose 4-phosphate + D-Fructose 6-phosphate (R08575, EC 2.2.1.2). Catalysed by transaldolase: C248_1828.
D-Fructose 6-phosphate <=> D-Fructose 1,6-bisphosphate. D-Fructose 1,6-bisphosphate + H2O <=> D-Fructose 6-phosphate + Orthophosphate (R00762, EC 3.1.3.11). Catalysed by fructose-1,6-bisphosphatase III: fbp (C248_2573).
2-Oxoadipate <=> Glutaryl-CoA. 2-Oxoadipate + CoA + NAD+ <=> Glutaryl-CoA + CO2 + NADH + H+ (R01933, EC 1.2.1.-). Catalysed by dihydrolipoyl dehydrogenase: pdhD, bfmBC; 2-oxoglutarate dehydrogenase E2 component (dihydrolipoamide succinyltransferase): odhB.
Glutaryl-CoA <=> Crotonoyl-CoA. Glutaryl-CoA + Electron-transferring flavoprotein <=> Crotonoyl-CoA + Reduced electron-transferring flavoprotein + CO2 (R02488, EC 1.3.8.6). Catalysed by glutaryl-CoA dehydrogenase: fadD (C248_0217).
Indole <=> L-Tryptophan. L-Serine + Indole <=> L-Tryptophan + H2O (R00674, EC 4.2.1.20). Catalysed by tryptophan synthase alpha chain: trpA; tryptophan synthase beta chain: trpB.
2,3,4,5-Tetrahydrodipicolinate <=> N-Acetyl-L-2-amino-6-oxopimelate. 2,3,4,5-Tetrahydrodipicolinate + Acetyl-CoA + H2O <=> N-Acetyl-L-2-amino-6-oxopimelate + CoA (R04364, EC 2.3.1.89). Catalysed by tetrahydrodipicolinate N-acetyltransferase: dapD (C248_1436).
L-Arginine <=> Urea + L-Ornithine. L-Arginine + H2O <=> L-Ornithine + Urea (R00551, EC 3.5.3.1). Catalysed by arginase: rocF (C248_2192).
L-Arginine <=> L-Citrulline. L-Arginine + H2O <=> L-Citrulline + Ammonia (R00552, EC 3.5.3.6). Catalysed by arginine deiminase: arcA (C248_2703).
Prephenate <=> 3-(4-Hydroxyphenyl)pyruvate. Prephenate + NAD+ <=> 3-(4-Hydroxyphenyl)pyruvate + CO2 + NADH + H+ (R01728, EC 1.3.1.12). Catalysed by prephenate dehydrogenase: tyrA (C248_1403).
Isocitrate <=> Oxalosuccinate. Isocitrate + NADP+ <=> Oxalosuccinate + NADPH + H+ (R01899, EC 1.1.1.42). Catalysed by isocitrate dehydrogenase: citC (C248_1736).
Oxalosuccinate <=> 2-Oxoglutarate. Oxalosuccinate <=> 2-Oxoglutarate + CO2 (R00268, EC 1.1.1.42). Catalysed by isocitrate dehydrogenase: citC.
(S)-Malate <=> Oxaloacetate. (S)-Malate + Quinone <=> Oxaloacetate + Hydroquinone (R00361, EC 1.1.5.4). Catalysed by malate dehydrogenase (quinone): mqo1 (C248_2410), mqo2 (C248_2666).
(S)-Malate <=> Fumarate. (S)-Malate <=> Fumarate + H2O (R01082, EC 4.2.1.2). Catalysed by fumarate hydratase, class II: citG (C248_1894).
D-Glucose 1-phosphate <=> alpha-D-Glucose 6-phosphate (R00959, EC 5.4.2.2). Catalysed by phosphoglucomutase: C248_2548.
alpha-D-Glucose 6-phosphate <=> beta-D-Glucose 6-phosphate (R02739, EC 5.3.1.9). Catalysed by glucose-6-phosphate isomerase: C248_0963.
beta-D-Glucose 6-phosphate <=> D-Glucono-1,5-lactone 6-phosphate. beta-D-Glucose 6-phosphate + NADP+ <=> D-Glucono-1,5-lactone 6-phosphate + NADPH + H+ (R02736, EC 1.1.1.363, 1.1.1.49). Catalysed by glucose-6-phosphate 1-dehydrogenase: zwf (C248_1546).
D-Glucono-1,5-lactone 6-phosphate <=> 6-Phospho-D-gluconate. D-Glucono-1,5-lactone 6-phosphate + H2O <=> 6-Phospho-D-gluconate (R02035, EC 3.1.1.31). Catalysed by 6-phosphogluconolactonase: C248_2000.
6-Phospho-D-gluconate <=> D-Ribulose 5-phosphate. 6-Phospho-D-gluconate + NADP+ <=> D-Ribulose 5-phosphate + CO2 + NADPH + H+ (R01528, EC 1.1.1.44). Catalysed by 6-phosphogluconate dehydrogenase: gnd (C248_1552).
6-Phospho-D-gluconate <=> D-Ribulose 5-phosphate. 6-Phospho-D-gluconate + NAD+ <=> D-Ribulose 5-phosphate + CO2 + NADH + H+ (R10221, EC 1.1.1.343). Catalysed by 6-phosphogluconate dehydrogenase: gnd.
beta-D-Glucose 6-phosphate <=> D-Glucono-1,5-lactone 6-phosphate. beta-D-Glucose 6-phosphate + NAD+ <=> D-Glucono-1,5-lactone 6-phosphate + NADH + H+ (R10907, EC 1.1.1.363). Catalysed by glucose-6-phosphate 1-dehydrogenase: zwf.
alpha-D-Glucose 6-phosphate <=> beta-D-Fructose 6-phosphate (R02740, EC 5.3.1.9). Catalysed by glucose-6-phosphate isomerase: C248_0963.
alpha-D-Glucose 6-phosphate <=> D-Fructose 6-phosphate (R13199, EC 5.3.1.9). Catalysed by glucose-6-phosphate isomerase: C248_0963.
D-Glucose 1-phosphate <=> D-Glucose 6-phosphate (R08639, EC 5.4.2.2). Catalysed by phosphoglucomutase: C248_2548.
D-Glucose 6-phosphate <=> D-Glucose. ATP + D-Glucose <=> ADP + D-Glucose 6-phosphate (R00299, EC 2.7.1.2). Catalysed by glucokinase: glkA (C248_1590).
D-Gluconic acid <=> 6-Phospho-D-gluconate. ATP + D-Gluconic acid <=> ADP + 6-Phospho-D-gluconate (R01737, EC 2.7.1.12). Catalysed by gluconokinase: gntK (C248_2558).
D-Glucose 6-phosphate <=> D-Fructose 6-phosphate (R00771, EC 5.3.1.9). Catalysed by glucose-6-phosphate isomerase: C248_0963.
1D-myo-Inositol 3-phosphate <=> myo-Inositol. 1D-myo-Inositol 3-phosphate + H2O <=> myo-Inositol + Orthophosphate (R01187, EC 3.1.3.25). Catalysed by myo-inositol-1(or 4)-monophosphatase: C248_1134, C248_2353.
L-Homoserine <=> O-Succinyl-L-homoserine. Succinyl-CoA + L-Homoserine <=> CoA + O-Succinyl-L-homoserine (R01777, EC 2.3.1.46). Catalysed by homoserine O-acetyltransferase/O-succinyltransferase: C248_0012.
O-Succinyl-L-homoserine <=> Succinate + L-Cystathionine. O-Succinyl-L-homoserine + L-Cysteine <=> L-Cystathionine + Succinate (R03260, EC 2.5.1.48). Catalysed by cystathionine gamma-synthase: C248_0415.
Succinate <=> Succinyl-CoA. ATP + Succinate + CoA <=> ADP + Orthophosphate + Succinyl-CoA (R00405, EC 6.2.1.5). Catalysed by succinyl-CoA synthetase alpha subunit: C248_1277; succinyl-CoA synthetase beta subunit: C248_1276.
Succinate <=> Fumarate. Quinone + Succinate <=> Hydroquinone + Fumarate (R02164, EC 1.3.5.1). Catalysed by succinate dehydrogenase flavoprotein subunit: sdhA (C248_1177); succinate dehydrogenase iron-sulfur subunit: sdhB (C248_1178); succinate dehydrogenase cytochrome b subunit: sdhC (C248_1176).
L-Threonine <=> Glycine. L-Threonine <=> Glycine + Acetaldehyde (R00751, EC 4.1.2.48). Catalysed by threonine aldolase: C248_1354.
L-Threonine <=> 2-Oxobutanoate. L-Threonine <=> 2-Oxobutanoate + Ammonia (R00996, EC 4.3.1.19). Catalysed by threonine dehydratase: tdcB, ilvA.
Penicillin <=> 6-Aminopenicillanate. Penicillin + H2O <=> Carboxylate + 6-Aminopenicillanate (R02170, EC 3.5.1.11). Catalysed by penicillin V amidase: C248_0265.
Fe-coproporphyrin III <=> Coproporphyrin III. Fe-coproporphyrin III + 2 H+ <=> Coproporphyrin III + Fe2+ (R11329, EC 4.99.1.9). Catalysed by protoporphyrin/coproporphyrin ferrochelatase: hemH.
Aminofructose 6-phosphate <=> Iminoerythrose 4-phosphate. Aminofructose 6-phosphate + D-Ribose 5-phosphate <=> Iminoerythrose 4-phosphate + Sedoheptulose 7-phosphate (R06590, EC 2.2.1.1). Catalysed by transketolase: C248_1378.
4,4'-Diaponeurosporene <=> 4,4'-Diaponeurosporenic acid. 4,4'-Diaponeurosporene + 3 Reduced acceptor + 3 Oxygen <=> 4,4'-Diaponeurosporenic acid + 3 Acceptor + 4 H2O (R07654). Catalysed by diapolycopene oxygenase: C248_2622.
4,4'-Diaponeurosporene <=> 4,4'-Diapolycopene. 4,4'-Diaponeurosporene + FAD <=> 4,4'-Diapolycopene + FADH2 (R09746, EC 1.3.8.2). Catalysed by 4,4'-diapophytoene desaturase: crtN.
4,4'-Diapolycopene <=> 4,4'-Diapolycopenedial. 4,4'-Diapolycopene + 4 Reduced acceptor + 4 Oxygen <=> 4,4'-Diapolycopenedial + 4 Acceptor + 6 H2O (R09671, EC 1.14.99.44). Catalysed by diapolycopene oxygenase: C248_2622.
4,4'-Diapolycopenedial <=> 4,4'-Diapolycopene-4,4'-dioate. 4,4'-Diapolycopenedial + 2 H2O + 2 Acceptor <=> 4,4'-Diapolycopene-4,4'-dioate + 2 Reduced acceptor (R11914, EC 1.2.99.10). Catalysed by 4,4'-diapolycopenoate synthase / 4,4'-diaponeurosporenal dehydrogenase: C248_1998.
AMP <=> ADP. ATP + AMP <=> 2 ADP (R00127, EC 2.7.4.3). Catalysed by adenylate kinase: adk (C248_2265).
IMP <=> 1-(5'-Phosphoribosyl)-5-formamido-4-imidazolecarboxamide. IMP + H2O <=> 1-(5'-Phosphoribosyl)-5-formamido-4-imidazolecarboxamide (R01127, EC 3.5.4.10). Catalysed by phosphoribosylaminoimidazolecarboxamide formyltransferase / IMP cyclohydrolase: purH (C248_1098).
IMP <=> Xanthosine 5'-phosphate. IMP + NAD+ + H2O <=> Xanthosine 5'-phosphate + NADH + H+ (R01130, EC 1.1.1.205). Catalysed by IMP dehydrogenase: guaB (C248_0446).
Xanthosine 5'-phosphate <=> Xanthine. Xanthosine 5'-phosphate + Diphosphate <=> Xanthine + 5-Phospho-alpha-D-ribose 1-diphosphate (R02142, EC 2.4.2.22, 2.4.2.8). Catalysed by hypoxanthine phosphoribosyltransferase: hpt (C248_0566); xanthine phosphoribosyltransferase: xpt (C248_0444).
Xanthosine <=> Xanthine. Xanthosine + Orthophosphate <=> Xanthine + alpha-D-Ribose 1-phosphate (R02297, EC 2.4.2.1). Catalysed by purine-nucleoside phosphorylase: deoD1 (C248_0125), deoD2 (C248_2154).
L-Asparagine <=> L-Aspartate. L-Asparagine + H2O <=> L-Aspartate + Ammonia (R00485, EC 3.5.1.1). Catalysed by L-asparaginase: C248_1519.
(S)-Lactate <=> Pyruvate. (S)-Lactate + NAD+ <=> Pyruvate + NADH + H+ (R00703, EC 1.1.1.27). Catalysed by L-lactate dehydrogenase: ldh1 (C248_0226), ldh2 (C248_2661).
Ethanol <=> Acetaldehyde. Ethanol + NAD+ <=> Acetaldehyde + NADH + H+ (R00754, EC 1.1.1.1). Catalysed by acetaldehyde dehydrogenase / alcohol dehydrogenase: adhE (C248_0137); alcohol dehydrogenase, propanol-preferring: adhA (C248_0689).
5-Phosphoribosylamine <=> 5-Phospho-alpha-D-ribose 1-diphosphate. 5-Phosphoribosylamine + Diphosphate + L-Glutamate <=> L-Glutamine + 5-Phospho-alpha-D-ribose 1-diphosphate + H2O (R01072, EC 2.4.2.14). Catalysed by amidophosphoribosyltransferase: purF (C248_1095).
L-Leucine <=> 4-Methyl-2-oxopentanoate. L-Leucine + 2-Oxoglutarate <=> 4-Methyl-2-oxopentanoate + L-Glutamate (R01090, EC 2.6.1.42). Catalysed by branched-chain amino acid aminotransferase: C248_0629.
alpha-D-Glucose <=> beta-D-Glucose (R01602, EC 5.1.3.3). Catalysed by aldose 1-epimerase: C248_2381.
beta-D-Glucose <=> beta-D-Glucose 6-phosphate. ATP + beta-D-Glucose <=> ADP + beta-D-Glucose 6-phosphate (R01600, EC 2.7.1.2). Catalysed by glucokinase: glkA.
Apo-[acyl-carrier protein] <=> Acyl-carrier protein. CoA + Apo-[acyl-carrier protein] <=> Adenosine 3',5'-bisphosphate + Acyl-carrier protein (R01625, EC 2.7.8.7). Catalysed by holo-[acyl-carrier protein] synthase: acpS (C248_2083).
alpha-D-Glucose <=> alpha-D-Glucose 6-phosphate. ATP + alpha-D-Glucose <=> ADP + alpha-D-Glucose 6-phosphate (R01786, EC 2.7.1.2). Catalysed by glucokinase: glkA.
(R,R)-Butane-2,3-diol <=> (R)-Acetoin. (R,R)-Butane-2,3-diol + NAD+ <=> (R)-Acetoin + NADH + H+ (R02946, EC 1.1.1.4). Catalysed by meso-butanediol dehydrogenase / (S,S)-butanediol dehydrogenase / diacetyl reductase: C248_0116.
Links (S)-2-Methylbutanoyl-CoA and CoA. (S)-2-Methylbutanoyl-CoA + Enzyme N6-(dihydrolipoyl)lysine <=> CoA + [Dihydrolipoyllysine-residue (2-methylpropanoyl)transferase] S-(2-methylbutanoyl)dihydrolipoyllysine (R03174, EC 2.3.1.168). Catalysed by 2-oxoisovalerate dehydrogenase E2 component (dihydrolipoyl transacylase): bfmB (C248_1558).
(S,S)-Butane-2,3-diol <=> (S)-Acetoin. (S,S)-Butane-2,3-diol + NAD+ <=> (S)-Acetoin + NADH + H+ (R03707, EC 1.1.1.76). Catalysed by meso-butanediol dehydrogenase / (S,S)-butanediol dehydrogenase / diacetyl reductase: C248_0116.
5-Phosphoribosylamine <=> 5'-Phosphoribosylglycinamide. ATP + 5-Phosphoribosylamine + Glycine <=> ADP + Orthophosphate + 5'-Phosphoribosylglycinamide (R04144, EC 6.3.4.13). Catalysed by phosphoribosylamine---glycine ligase: purD (C248_1099).
5'-Phosphoribosylglycinamide <=> 5'-Phosphoribosyl-N-formylglycinamide. 10-Formyltetrahydrofolate + 5'-Phosphoribosylglycinamide <=> Tetrahydrofolate + 5'-Phosphoribosyl-N-formylglycinamide (R04325, EC 2.1.2.2). Catalysed by phosphoribosylglycinamide formyltransferase 1: purN (C248_1097).
5'-Phosphoribosyl-N-formylglycinamide <=> 2-(Formamido)-N1-(5'-phosphoribosyl)acetamidine. ATP + 5'-Phosphoribosyl-N-formylglycinamide + L-Glutamine + H2O <=> ADP + Orthophosphate + 2-(Formamido)-N1-(5'-phosphoribosyl)acetamidine + L-Glutamate (R04463, EC 6.3.5.3). Catalysed by phosphoribosylformylglycinamidine synthase subunit PurS: purS (C248_1092); phosphoribosylformylglycinamidine synthase subunit PurQ / glutaminase: purQ; phosphoribosylformylglycinamidine synthase subunit PurL: purL (C248_1094).
2-(Formamido)-N1-(5'-phosphoribosyl)acetamidine <=> Aminoimidazole ribotide. ATP + 2-(Formamido)-N1-(5'-phosphoribosyl)acetamidine <=> ADP + Orthophosphate + Aminoimidazole ribotide (R04208, EC 6.3.3.1). Catalysed by phosphoribosylformylglycinamidine cyclo-ligase: purM (C248_1096).
Aminoimidazole ribotide <=> 5-Carboxyamino-1-(5-phospho-D-ribosyl)imidazole. ATP + Aminoimidazole ribotide + HCO3- <=> ADP + Orthophosphate + 5-Carboxyamino-1-(5-phospho-D-ribosyl)imidazole (R07404, EC 6.3.4.18). Catalysed by 5-(carboxyamino)imidazole ribonucleotide synthase: purK (C248_1090).
5-Carboxyamino-1-(5-phospho-D-ribosyl)imidazole <=> 1-(5-Phospho-D-ribosyl)-5-amino-4-imidazolecarboxylate (R07405, EC 5.4.99.18). Catalysed by 5-(carboxyamino)imidazole ribonucleotide mutase: purE (C248_1089).
1-(5-Phospho-D-ribosyl)-5-amino-4-imidazolecarboxylate <=> 1-(5'-Phosphoribosyl)-5-amino-4-(N-succinocarboxamide)-imidazole. ATP + 1-(5-Phospho-D-ribosyl)-5-amino-4-imidazolecarboxylate + L-Aspartate <=> ADP + Orthophosphate + 1-(5'-Phosphoribosyl)-5-amino-4-(N-succinocarboxamide)-imidazole (R04591, EC 6.3.2.6). Catalysed by phosphoribosylaminoimidazole-succinocarboxamide synthase: purC (C248_1091).
1-(5'-Phosphoribosyl)-5-amino-4-(N-succinocarboxamide)-imidazole <=> 1-(5'-Phosphoribosyl)-5-amino-4-imidazolecarboxamide. 1-(5'-Phosphoribosyl)-5-amino-4-(N-succinocarboxamide)-imidazole <=> Fumarate + 1-(5'-Phosphoribosyl)-5-amino-4-imidazolecarboxamide (R04559, EC 4.3.2.2). Catalysed by adenylosuccinate lyase: purB (C248_1983).
1-(5'-Phosphoribosyl)-5-amino-4-imidazolecarboxamide <=> 1-(5'-Phosphoribosyl)-5-formamido-4-imidazolecarboxamide. 10-Formyltetrahydrofolate + 1-(5'-Phosphoribosyl)-5-amino-4-imidazolecarboxamide <=> Tetrahydrofolate + 1-(5'-Phosphoribosyl)-5-formamido-4-imidazolecarboxamide (R04560, EC 2.1.2.3). Catalysed by phosphoribosylaminoimidazolecarboxamide formyltransferase / IMP cyclohydrolase: purH.
N6-Acetyl-LL-2,6-diaminoheptanedioate <=> N-Acetyl-L-2-amino-6-oxopimelate. N6-Acetyl-LL-2,6-diaminoheptanedioate + 2-Oxoglutarate <=> N-Acetyl-L-2-amino-6-oxopimelate + L-Glutamate (R04467, EC 2.6.1.-). Catalysed by aminotransferase: C248_1075.
2-Octaprenyl-6-methoxy-1,4-benzoquinone <=> 2-Octaprenyl-3-methyl-6-methoxy-1,4-benzoquinone. 2-Octaprenyl-6-methoxy-1,4-benzoquinone + S-Adenosyl-L-methionine <=> 2-Octaprenyl-3-methyl-6-methoxy-1,4-benzoquinone + S-Adenosyl-L-homocysteine (R04990). Catalysed by demethylmenaquinone methyltransferase / 2-methoxy-6-polyprenyl-1,4-benzoquinol methylase: menH.
meso-2,3-Butanediol <=> (R)-Acetoin. meso-2,3-Butanediol + NAD+ <=> (R)-Acetoin + NADH + H+ (R10505, EC 1.1.1.-). Catalysed by meso-butanediol dehydrogenase / (S,S)-butanediol dehydrogenase / diacetyl reductase: C248_0116.
UDP-glucose <=> D-Glucose 1-phosphate. UTP + D-Glucose 1-phosphate <=> Diphosphate + UDP-glucose (R00289, EC 2.7.7.9). Catalysed by UTP--glucose-1-phosphate uridylyltransferase: gtaB (C248_2551).
D-Fructose <=> D-Fructose 6-phosphate. ATP + D-Fructose <=> ADP + D-Fructose 6-phosphate (R00760, EC 2.7.1.4). Catalysed by fructokinase: C248_2044.
Sucrose <=> D-Fructose. Sucrose + H2O <=> D-Fructose + D-Glucose (R00801, EC 3.2.1.20, 3.2.1.26). Catalysed by alpha-glucosidase: malA (C248_1549); beta-fructofuranosidase: scrB (C248_2045).
(S)-3-Methyl-2-oxopentanoic acid + Enzyme N6-(lipoyl)lysine <=> [Dihydrolipoyllysine-residue (2-methylpropanoyl)transferase] S-(2-methylbutanoyl)dihydrolipoyllysine + CO2 (R04225, EC 1.2.4.4). Catalysed by 2-oxoisovalerate dehydrogenase E1 component subunit alpha: bfmBAA (C248_1560); 2-oxoisovalerate dehydrogenase E1 component subunit beta: bfmBAB (C248_1559).
Enzyme N6-(dihydrolipoyl)lysine + NAD+ <=> Enzyme N6-(lipoyl)lysine + NADH + H+ (R07618, EC 1.8.1.4). Catalysed by dihydrolipoyl dehydrogenase: pdhD, bfmBC.
Sinigrin-6-phosphate + H2O <=> Allyl isothiocyanate + Sulfate + D-Glucose 6-phosphate (R13792, EC 3.2.1.86). Catalysed by 6-phospho-beta-glucosidase: bglA (C248_0255).

[Other genes on the map]
C248_1990: putative oxygenase [K00491; EC 1.14.14.47]
C248_1259: putative fatty acid synthesis protein [K03621; EC 2.3.1.274]

[Modules complete in this genome]
Valine/isoleucine biosynthesis, pyruvate => valine / 2-oxobutanoate => isoleucine (M00019)
Cysteine biosynthesis, serine => cysteine (M00021)
Shikimate pathway, phosphoenolpyruvate + erythrose-4P => chorismate (M00022)
Tryptophan biosynthesis, chorismate => tryptophan (M00023)
Riboflavin biosynthesis, plants and bacteria, GTP => riboflavin/FMN/FAD (M00125)
C10-C20 isoprenoid biosynthesis, bacteria (M00364)
Menaquinone biosynthesis, chorismate (+ polyprenyl-PP) => menaquinol (M00116)
Pantothenate biosynthesis, valine/L-aspartate => pantothenate (M00119)
Threonine biosynthesis, aspartate => homoserine => threonine (M00018)
Leucine biosynthesis, 2-oxoisovalerate => 2-oxoisocaproate (M00432)
Staphyloferrin B biosynthesis, L-serine => staphyloferrin B (M00875)
Staphyloferrin A biosynthesis, L-ornithine => staphyloferrin A (M00876)
Staphyloxanthin biosynthesis, bacteria, farnesyl-PP => staphyloxanthin (M01038)
